1496.2550.PATRIC.KEGGprot.bhi (csbl/cdifficile_diet_interactions): Histidine metabolism
Organism: an organism or community that the file does not name
14 reactions and 21 genes.
The model file names no subsystems; reactions are grouped by the subsystem or pathway that their identifiers have in BiGG, VMH, KEGG or MetaCyc, so a group may be only a fragment of its pathway.
Gene identifiers with a prefix, such as cdc:CD196_1419, appear to be sequence matches in KEGG and can belong to other species.

- ATP + PRPP -> PPi + Phosphoribosyl-ATP + H+ in the cytosol. Phosphoribosyladenosine Triphosphate:Pyrophosphate Phosphoribosyltransferase (EC 2.4.2.17), encoded by cdc:CD196_1419 or cdf:CD630_15480.
- H2O + Phosphoribosyl-ATP -> Phosphoribosyl-AMP + PPi + 2 H+ in the cytosol. Phosphoribosyl-Atp Pyrophosphatase (EC 3.6.1.31), encoded by cdc:CD196_1426.
- H2O + Phosphoribosyl-AMP <-> phosphoribosylformiminoaicar-phosphate in the cytosol. 1-(5-phospho-D-ribosyl)-AMP 1,6-hydrolase (EC 3.5.4.19), encoded by cdc:CD196_1426.
- phosphoribosylformiminoaicar-phosphate <-> phosphoribulosylformimino-AICAR-phosphate in the cytosol. 1-(5-Phosphoribosyl)-5-[(5-Phosphoribosylamino)Methylideneamino]Imidazole-4-Carboxamide Ketol-Isomerase (EC 5.3.1.16), encoded by cdc:CD196_1424.
- phosphoribulosylformimino-AICAR-phosphate + L-Glutamine -> D-erythro-imidazol-glycerol-phosphate + AICAR + L-Glutamate + H+ in the cytosol. GLUTAMIDOTRANS-RXN (EC 2.4.2.-, 4.1.3.-, 4.3.2.10), encoded by cdc:CD196_1423 or cdc:CD196_1425.
- L-Glutamate + imidazole acetol-phosphate <-> 2-Oxoglutarate + L-histidinol-phosphate in the cytosol. 5-Amino-2-oxopentanoate:2-oxoglutarate aminotransferase (EC 2.6.1.9), encoded by cdc:CD196_2064 or cdf:CD630_15490 or tep:TepRe1_2041.
- L-histidinol-phosphate + H2O -> L-Histidinol + Phosphate in the cytosol. HISTIDPHOS-RXN (EC 3.1.3.15), encoded by cdc:CD196_0683 or ert:EUR_24750 or pste:PSTEL_21570 or cdc:CD196_0950 or meku:HUW50_06775 or cdc:CD196_2054.
- NAD + L-Histidinol <-> NADH + H+ + L-Histidinal in the cytosol. Histidinol dehydrogenase (EC 1.1.1.23), encoded by cdf:CD630_15820.
- L-Histidinal + H2O + NAD <-> L-Histidine + NADH + 2 H+ in the cytosol. Histidinal dehydrogenase (EC 1.1.1.23), encoded by cdf:CD630_15820.
- 5-Formiminotetrahydrofolate + L-Glutamate <-> Tetrahydrofolate + N-Formimino-L-glutamate in the cytosol. 5-Formiminotetrahydrofolate:L-glutamate N-formiminotransferase (EC 2.1.2.5), encoded by bbau:AEM51_01765.
- D-erythro-imidazol-glycerol-phosphate -> imidazole acetol-phosphate + H2O in the cytosol. D-erythro-1-(Imidazol-4-yl)glycerol 3-phosphate hydro-lyase (EC 4.2.1.19), encoded by cdc:CD196_1422.
- 4-Imidazolone-5-propanoate + H2O -> N-Formimino-L-glutamate in the cytosol. 4-imidazolone-5-propanoate amidohydrolase (EC 3.5.2.7), encoded by abi:Aboo_1291 or tpk:JO40_03860.
- Imidazole acetaldehyde + H2O + NAD <-> 4-Imidazoleacetate + NADH + 2 H+ in the cytosol. Imidazole acetaldehyde:NAD+ oxidoreductase (EC 1.2.1.3), encoded by cdc:CD196_2070.
- 4-Imidazolone-5-propanoate <-> H2O + Urocanate in the cytosol. 4,5-Dihydro-4-oxo-5-imidazolepropanoate hydro-lyase (EC 4.2.1.49), no gene assigned.